Pathway: RNA polymerase - Escherichia coli O17:K52:H18 UMN026 (ExPEC)
KEGG pathway eum03020
Organism: Escherichia coli O17:K52:H18 UMN026 (ExPEC) (Prokaryotes > Bacteria > Enterobacteria > Escherichia)
Genes are placed on KEGG's reference pathway by orthology. The organism may not use every step.
Class: Genetic Information Processing > Transcription

## Genes
rpoB (ECUMN_4509): RNA polymerase, beta subunit [K03043; EC 2.7.7.6]
rpoC (ECUMN_4510): RNA polymerase, beta prime subunit [K03046; EC 2.7.7.6]
rpoA (ECUMN_3769): RNA polymerase, alpha subunit [K03040; EC 2.7.7.6]
rpoZ (ECUMN_4165): RNA polymerase, omega subunit [K03060; EC 2.7.7.6]
